Glyoxylate Metabolism in an organism or community that the file does not name
Subsystem of SRR9220193.asm1 (Gibbons-Lab/2021_microbiome_course_data), a genome-scale metabolic model of an organism or community that the file does not name. It holds 4 reactions and 4 genes.
The model file names no subsystems; reactions are grouped by the subsystem or pathway that their identifiers have in BiGG, VMH, KEGG or MetaCyc, so a group may be only a fragment of its pathway.

- 2 Glyoxylate + H+ → 2-Hydroxy-3-oxopropanoate + CO2 in the cytosol. Glyoxalate carboligase (EC 4.1.1.47), encoded by k141_5_9.
- ATP + (R)-Glycerate → 3-Phospho-D-glycerate + ADP + H+ in the cytosol. Glycerate kinase (EC 2.7.1.31), encoded by k141_118_3.
- Glyoxylate + H+ + NADH → Glycolate + NAD+ in the cytosol. Glycolate dehydrogenase (NAD) (EC 1.1.1.26, 1.1.1.29, 1.1.1.79), encoded by k141_131_50 or k141_54_8.
- Glyoxylate + H+ + NADPH → Glycolate + NADP+ in the cytosol. Glycolate dehydrogenase (NADP) (EC 1.1.1.79), encoded by k141_54_8.